Metabolic pathways - Pantoea ananatis LMG 5342 (part 7 of 10)
KEGG pathway plf01100
Organism: Pantoea ananatis LMG 5342 (Prokaryotes > Bacteria > Enterobacteria > Pantoea)
The steps and any description are KEGG's general ones. This genome's genes are matched to them by orthology.

Further reactions
  Retinol <=> Retinal. Retinol + NAD+ <=> Retinal + NADH + H+ (R02124, EC 1.1.1.1). Catalysed by S-(hydroxymethyl)glutathione dehydrogenase / alcohol dehydrogenase: adhC (PANA5342_1529); alcohol dehydrogenase, propanol-preferring: PANA5342_1028, PANA5342_3314.
  Links beta-Carotene and Zeaxanthin. beta-Carotene + 4 Reduced ferredoxin + 2 H+ + 2 Oxygen <=> Zeaxanthin + 4 Oxidized ferredoxin + 2 H2O (R09747, EC 1.14.15.24). Catalysed by beta-carotene 3-hydroxylase: crtZ.
  CoA <=> Acyl-carrier protein. CoA + Apo-[acyl-carrier protein] <=> Adenosine 3',5'-bisphosphate + Acyl-carrier protein (R01625, EC 2.7.8.7, 2.7.8.-). Catalysed by holo-[acyl-carrier protein] synthase: acpS (PANA5342_1154); 4'-phosphopantetheinyl transferase: acpT (PANA5342_3746).
  Acyl-carrier protein <=> Pantetheine 4'-phosphate. Acyl-carrier protein + H2O <=> Pantetheine 4'-phosphate + Apo-[acyl-carrier protein] (R01623, EC 3.1.4.14). Catalysed by acyl carrier protein phosphodiesterase: PANA5342_3341.
  Pantetheine 4'-phosphate <=> Dephospho-CoA. Dephospho-CoA + H2O <=> Pantetheine 4'-phosphate + AMP (R03036, EC 3.6.1.9). Catalysed by nucleoside triphosphate diphosphatase: mazG (PANA5342_0956).
  (S)-3-Hydroxybutanoyl-CoA <=> (R)-3-Hydroxybutanoyl-CoA (R03276, EC 5.1.2.3). Catalysed by 3-hydroxyacyl-CoA dehydrogenase / enoyl-CoA hydratase / 3-hydroxybutyryl-CoA epimerase: fadJ; 3-hydroxyacyl-CoA dehydrogenase / enoyl-CoA hydratase / 3-hydroxybutyryl-CoA epimerase / enoyl-CoA isomerase: fadB.
  3-Oxopropanoate <=> beta-Alanine. beta-Alanine + 2-Oxoglutarate <=> 3-Oxopropanoate + L-Glutamate (R00908, EC 2.6.1.19). Catalysed by 4-aminobutyrate aminotransferase: goaG; 4-aminobutyrate aminotransferase / (S)-3-amino-2-methylpropionate transaminase / 5-aminovalerate transaminase: gabT.
  Propanoyl-CoA <=> Propanoyl phosphate. Propanoyl-CoA + Orthophosphate <=> Propanoyl phosphate + CoA (R00921, EC 2.3.1.8). Catalysed by phosphate acetyltransferase: pta.
  Propanoyl-CoA <=> 2-Methylacetoacetyl-CoA. Propanoyl-CoA + Acetyl-CoA <=> CoA + 2-Methylacetoacetyl-CoA (R00927, EC 2.3.1.16). Catalysed by acetyl-CoA acyltransferase: fadI, fadA.
  2,5-Dichloro-4-oxohex-2-enedioate <=> 2,5-Dichloro-carboxymethylenebut-2-en-4-olide. 2,5-Dichloro-carboxymethylenebut-2-en-4-olide + H2O <=> 2,5-Dichloro-4-oxohex-2-enedioate (R06835, EC 3.1.1.45). Catalysed by carboxymethylenebutenolidase: ysgA (PANA5342_4240).
  Fumarate <=> L-Aspartate. L-Aspartate <=> Fumarate + Ammonia (R00490, EC 4.3.1.1). Catalysed by aspartate ammonia-lyase: aspA (PANA5342_3906).
  L-Glutamate <=> L-Glutamine. L-Glutamine + H2O <=> L-Glutamate + Ammonia (R00256, EC 3.5.1.2, 6.3.5.5). Catalysed by glutaminase: glsA (PANA5342_p10293); carbamoyl-phosphate synthase large subunit: carB3; carbamoyl-phosphate synthase small subunit: carA.
  2-Oxoglutaramate <=> 2-Oxoglutarate. 2-Oxoglutaramate + H2O <=> 2-Oxoglutarate + Ammonia (R00269, EC 3.5.1.3). Catalysed by omega-amidase: PANA5342_3438.
  L-Glutamate <=> D-Glutamate (R00260, EC 5.1.1.3). Catalysed by glutamate racemase: murI (PANA5342_0204).
  2-Oxoglutarate <=> L-Glutamate. 2 L-Glutamate + NADP+ <=> L-Glutamine + 2-Oxoglutarate + NADPH + H+ (R00114, EC 1.4.1.13). Catalysed by glutamate synthase (NADPH) large chain: gltB.
  L-Glutamate <=> (S)-1-Pyrroline-5-carboxylate. (S)-1-Pyrroline-5-carboxylate + NAD+ + 2 H2O <=> L-Glutamate + NADH + H+ (R00707, EC 1.2.1.88). Catalysed by RHH-type transcriptional regulator, proline utilization regulon repressor / proline dehydrogenase / delta 1-pyrroline-5-carboxylate dehydrogenase: putA.
  2-Oxoglutarate <=> L-Glutamate. L-Glutamate + NAD+ + H2O <=> 2-Oxoglutarate + Ammonia + NADH + H+ (R00243, EC 1.4.1.3). Catalysed by glutamate dehydrogenase (NAD(P)+): gdhA1.
  2-Hydroxy-3-oxopropanoate <=> 2-Dehydro-3-deoxy-D-glucarate. 2-Hydroxy-3-oxopropanoate + Pyruvate <=> 2-Dehydro-3-deoxy-D-glucarate (R03277, EC 4.1.2.20). Catalysed by 2-dehydro-3-deoxyglucarate aldolase: garL (PANA5342_0950).
  Glyoxylate <=> Glycolate. Glycolate + NADP+ <=> Glyoxylate + NADPH + H+ (R00465, EC 1.1.1.79). Catalysed by glyoxylate/hydroxypyruvate/2-ketogluconate reductase: tkrA; glyoxylate/hydroxypyruvate reductase: PANA5342_1686, ycdW.
  (4R)-4-Hydroxy-2-oxoglutarate <=> L-erythro-4-Hydroxyglutamate. L-erythro-4-Hydroxyglutamate + 2-Oxoglutarate <=> (4R)-4-Hydroxy-2-oxoglutarate + L-Glutamate (R05052, EC 2.6.1.1). Catalysed by aspartate aminotransferase: PANA5342_2588; aspartate aminotransferase: aspC.
  L-erythro-4-Hydroxyglutamate <=> L-1-Pyrroline-3-hydroxy-5-carboxylate. L-1-Pyrroline-3-hydroxy-5-carboxylate + NAD+ + 2 H2O <=> L-erythro-4-Hydroxyglutamate + NADH + H+ (R04444, EC 1.2.1.88). Catalysed by RHH-type transcriptional regulator, proline utilization regulon repressor / proline dehydrogenase / delta 1-pyrroline-5-carboxylate dehydrogenase: putA.
  L-erythro-4-Hydroxyglutamate <=> L-1-Pyrroline-3-hydroxy-5-carboxylate. L-1-Pyrroline-3-hydroxy-5-carboxylate + NADP+ + 2 H2O <=> L-erythro-4-Hydroxyglutamate + NADPH + H+ (R04445, EC 1.2.1.88). Catalysed by RHH-type transcriptional regulator, proline utilization regulon repressor / proline dehydrogenase / delta 1-pyrroline-5-carboxylate dehydrogenase: putA.
  L-erythro-4-Hydroxyglutamate <=> L-4-Hydroxyglutamate semialdehyde. L-erythro-4-Hydroxyglutamate + NADH + H+ <=> L-4-Hydroxyglutamate semialdehyde + NAD+ + H2O (R05051, EC 1.2.1.88). Catalysed by RHH-type transcriptional regulator, proline utilization regulon repressor / proline dehydrogenase / delta 1-pyrroline-5-carboxylate dehydrogenase: putA.
  Glycolaldehyde <=> Glycolate. Glycolaldehyde + NAD+ + H2O <=> Glycolate + NADH + H+ (R01333, EC 1.2.1.21). Catalysed by lactaldehyde dehydrogenase / glycolaldehyde dehydrogenase: aldA1 (PANA5342_1644).
  Pyridoxine <=> Pyridoxine phosphate. ATP + Pyridoxine <=> ADP + Pyridoxine phosphate (R01909, EC 2.7.1.35). Catalysed by pyridoxine kinase: pdxY (PANA5342_2425).
  Pyridoxine <=> Pyridoxine phosphate. Pyridoxine + Orthophosphate <=> Pyridoxine phosphate + H2O (R01911, EC 3.1.3.74). Catalysed by sugar-phosphatase / pyridoxal phosphatase: yigL (PANA5342_4246).
  Glycine <=> L-2-Amino-3-oxobutanoic acid. Acetyl-CoA + Glycine <=> CoA + L-2-Amino-3-oxobutanoic acid (R00371, EC 2.3.1.29). Catalysed by glycine C-acetyltransferase: kbl (PANA5342_0151).
  Glycine <=> L-Threonine. L-Threonine <=> Glycine + Acetaldehyde (R00751, EC 4.1.2.48). Catalysed by threonine aldolase: ltaE (PANA5342_2952).
  L-Threonine <=> L-2-Amino-3-oxobutanoic acid. L-Threonine + NAD+ <=> L-2-Amino-3-oxobutanoic acid + NADH + H+ (R01465, EC 1.1.1.103). Catalysed by threonine 3-dehydrogenase: tdh (PANA5342_0152).
  Carbamoyl phosphate + Oxamate <=> Oxalureate. Carbamoyl phosphate + Oxamate <=> Orthophosphate + Oxalureate (R02937, EC 2.1.3.5). Catalysed by oxamate carbamoyltransferase: gatA (PANA5342_3451).
  Pyruvate <=> (S)-Lactate. (S)-Lactate + 2 Ferricytochrome c <=> Pyruvate + 2 Ferrocytochrome c + 2 H+ (R00196, EC 1.1.2.3). Catalysed by L-lactate dehydrogenase (cytochrome): lldD (PANA5342_3383).
  Acetate <=> Acetyl adenylate. ATP + Acetate <=> Diphosphate + Acetyl adenylate (R00316, EC 6.2.1.1). Catalysed by acetyl-CoA synthetase: acs.
  Acetyl adenylate <=> Acetyl-CoA. Acetyl adenylate + CoA <=> AMP + Acetyl-CoA (R00236, EC 6.2.1.1). Catalysed by acetyl-CoA synthetase: acs.
  Acetaldehyde <=> Acetate. Acetaldehyde + NAD+ + H2O <=> Acetate + NADH + H+ (R00710, EC 1.2.1.3). Catalysed by aldehyde dehydrogenase (NAD+): aldH, aldA3.
  Acetaldehyde <=> Acetate. Acetaldehyde + NADP+ + H2O <=> Acetate + NADPH + H+ (R00711, EC 1.2.1.-). Catalysed by aldehyde dehydrogenase: aldB (PANA5342_2659), aldA5 (PANA5342_3316).
  Methylphosphonate <=> alpha-D-Ribose 1-methylphosphonate 5-triphosphate. ATP + Methylphosphonate <=> alpha-D-Ribose 1-methylphosphonate 5-triphosphate + Adenine (R10185, EC 2.7.8.37). Catalysed by alpha-D-ribose 1-methylphosphonate 5-triphosphate synthase subunit PhnL: phnL (PANA5342_1700); alpha-D-ribose 1-methylphosphonate 5-triphosphate synthase subunit PhnI: phnI (PANA5342_1697); alpha-D-ribose 1-methylphosphonate 5-triphosphate synthase subunit PhnH: phnH (PANA5342_1696); alpha-D-ribose 1-methylphosphonate 5-triphosphate synthase subunit PhnG: phnG (PANA5342_1695).
  alpha-D-Ribose 1-methylphosphonate 5-triphosphate <=> alpha-D-Ribose 1-methylphosphonate 5-phosphate. alpha-D-Ribose 1-methylphosphonate 5-triphosphate + H2O <=> alpha-D-Ribose 1-methylphosphonate 5-phosphate + Diphosphate (R10186, EC 3.6.1.63). Catalysed by alpha-D-ribose 1-methylphosphonate 5-triphosphate diphosphatase: phnM (PANA5342_1701).
  alpha-D-Ribose 1-methylphosphonate 5-phosphate <=> alpha-D-Ribose 1,2-cyclic phosphate 5-phosphate. alpha-D-Ribose 1-methylphosphonate 5-phosphate + S-Adenosyl-L-methionine + Reduced acceptor <=> alpha-D-Ribose 1,2-cyclic phosphate 5-phosphate + Methane + L-Methionine + 5'-Deoxyadenosine + Acceptor (R10204, EC 4.7.1.1). Catalysed by alpha-D-ribose 1-methylphosphonate 5-phosphate C-P lyase: phnJ (PANA5342_1698).
  alpha-D-Ribose 1,2-cyclic phosphate 5-phosphate <=> D-Ribose 1,5-bisphosphate. alpha-D-Ribose 1,2-cyclic phosphate 5-phosphate + H2O <=> D-Ribose 1,5-bisphosphate (R10205, EC 3.1.4.55). Catalysed by phosphoribosyl 1,2-cyclic phosphate phosphodiesterase: phnP (PANA5342_1703).
  D-Ribose 1,5-bisphosphate <=> 5-Phospho-alpha-D-ribose 1-diphosphate. D-Ribose 1,5-bisphosphate + ATP <=> 5-Phospho-alpha-D-ribose 1-diphosphate + ADP (R06836, EC 2.7.4.23). Catalysed by ribose 1,5-bisphosphokinase: phnN (PANA5342_1702).
  (R)-Lactate <=> Methylglyoxal. (R)-Lactate <=> Methylglyoxal + H2O (R09796, EC 4.2.1.130). Catalysed by D-lactate dehydratase / protein deglycase: hchA (PANA5342_2437).
  Methylglyoxal <=> Pyruvate. Methylglyoxal + NAD+ + H2O <=> Pyruvate + NADH + H+ (R00203, EC 1.2.1.22). Catalysed by lactaldehyde dehydrogenase / glycolaldehyde dehydrogenase: aldA1.
  Acetyl phosphate <=> Acetate. Acetyl phosphate + H2O <=> Acetate + Orthophosphate (R00317, EC 3.6.1.7). Catalysed by acylphosphatase: yccX (PANA5342_2874).
  Pyruvate <=> Acetyl-CoA. Pyruvate + CoA + NAD+ <=> Acetyl-CoA + CO2 + NADH + H+ (R00209, EC 1.2.1.104). Catalysed by pyruvate dehydrogenase E1 component: aceE (PANA5342_3567); dihydrolipoyl dehydrogenase: lpdA; pyruvate dehydrogenase E2 component (dihydrolipoyllysine-residue acetyltransferase): aceF (PANA5342_3566).
  Pyruvate <=> Acetyl-CoA. Acetyl-CoA + Formate <=> CoA + Pyruvate (R00212, EC 2.3.1.54). Catalysed by formate C-acetyltransferase: pflB (PANA5342_2932).
  Pyruvate <=> (R)-Lactate. (R)-Lactate + NAD+ <=> Pyruvate + NADH + H+ (R00704, EC 1.1.1.28). Catalysed by D-lactate dehydrogenase (quinone): dld (PANA5342_3042); D-lactate dehydrogenase: ldhA (PANA5342_2166).
  Pyruvate <=> L-Cysteine. L-Cysteine + H2O <=> Hydrogen sulfide + Pyruvate + Ammonia (R00782, EC 4.4.1.13, 4.4.1.28). Catalysed by cysteine-S-conjugate beta-lyase: metC; cysteine-S-conjugate beta-lyase: patB; L-cysteine desulfidase: PANA5342_3295.
  L-Cystine <=> Thiocysteine. L-Cystine + H2O <=> Pyruvate + Ammonia + Thiocysteine (R02408, EC 4.4.1.13). Catalysed by cysteine-S-conjugate beta-lyase: metC; cysteine-S-conjugate beta-lyase: patB.
  L-Cysteate <=> 3-Sulfopyruvate. L-Cysteate + 2-Oxoglutarate <=> 3-Sulfopyruvate + L-Glutamate (R02433, EC 2.6.1.1). Catalysed by aspartate aminotransferase: PANA5342_2588; aspartate aminotransferase: aspC.
  D-Alanine <=> D-Alanyl-D-alanine. ATP + 2 D-Alanine <=> ADP + Orthophosphate + D-Alanyl-D-alanine (R01150, EC 6.3.2.4). Catalysed by D-alanine-D-alanine ligase: ddlA (PANA5342_0611), ddlB (PANA5342_3589).
  Pyruvate <=> Mercaptopyruvate. Mercaptopyruvate + Thioredoxin <=> Hydrogen sulfide + Pyruvate + Thioredoxin disulfide (R03105, EC 2.8.1.2). Catalysed by thiosulfate/3-mercaptopyruvate sulfurtransferase: sseA (PANA5342_1179).
  L-Cysteine <=> D-Cysteine (R00903, EC 5.1.1.10). Catalysed by amino-acid racemase: ygeA.
  D-Cysteine <=> Pyruvate. D-Cysteine + H2O <=> Hydrogen sulfide + Ammonia + Pyruvate (R01874, EC 4.4.1.15). Catalysed by D-cysteine desulfhydrase: dcyD (PANA5342_1841).
  Pyruvate <=> Acetate. Pyruvate + Ubiquinone + H2O <=> Acetate + Ubiquinol + CO2 (R03145, EC 1.2.5.1). Catalysed by pyruvate dehydrogenase (quinone): poxB (PANA5342_2951).
  3-Sulfinylpyruvate <=> 3-Sulfino-L-alanine. 3-Sulfino-L-alanine + 2-Oxoglutarate <=> 3-Sulfinylpyruvate + L-Glutamate (R02619, EC 2.6.1.1). Catalysed by aspartate aminotransferase: PANA5342_2588; aspartate aminotransferase: aspC.
  L-Cysteine + [Enzyme]-cysteine <=> [Enzyme]-S-sulfanylcysteine. [Enzyme]-cysteine + L-Cysteine <=> [Enzyme]-S-sulfanylcysteine + L-Alanine (R07460, EC 2.8.1.7). Catalysed by cysteine desulfurase: iscS (PANA5342_1176).
  Pyruvate <=> (R)-Lactate. (R)-Lactate + Quinone <=> Pyruvate + Hydroquinone (R11591, EC 1.1.5.12). Catalysed by D-lactate dehydrogenase (quinone): dld.
  Mercaptopyruvate <=> L-Cysteine. L-Cysteine + 2-Oxoglutarate <=> Mercaptopyruvate + Glutamate (R00896, EC 2.6.1.1). Catalysed by aspartate aminotransferase: PANA5342_2588; aspartate aminotransferase: aspC.
  Phosphoenolpyruvate <=> Pyruvate. Nucleoside triphosphate + Pyruvate <=> NDP + Phosphoenolpyruvate (R02320, EC 2.7.1.40). Catalysed by pyruvate kinase: pykA, pykF.
  Oxaloacetate <=> L-Aspartate. L-Aspartate + H2O + Oxygen <=> Oxaloacetate + Ammonia + Hydrogen peroxide (R00357, EC 1.4.3.16). Catalysed by L-aspartate oxidase: nadB.
  Glyoxylate <=> Glycolate. Glycolate + NAD+ <=> Glyoxylate + NADH + H+ (R00717, EC 1.1.1.29). Catalysed by glycerate dehydrogenase: PANA5342_p10294.
  2-Oxoglutarate <=> Succinyl-CoA. 2-Oxoglutarate + CoA + NAD+ <=> Succinyl-CoA + CO2 + NADH + H+ (R08549, EC 1.2.1.105). Catalysed by 2-oxoglutarate dehydrogenase E1 component: sucA; dihydrolipoyl dehydrogenase: lpdA; 2-oxoglutarate dehydrogenase E2 component (dihydrolipoamide succinyltransferase): sucB.
  D-Glutamate <=> D-Glutamine. D-Glutamine + H2O <=> D-Glutamate + Ammonia (R01579, EC 3.5.1.2). Catalysed by glutaminase: glsA.
  L-Glutamine <=> D-Glutamine (R00579, EC 5.1.1.10). Catalysed by amino-acid racemase: ygeA.
  Long-chain acyl-[acyl-carrier protein] <=> 5'-Methylthioadenosine. Acyl-[acyl-carrier protein] + S-Adenosyl-L-methionine <=> Acyl-carrier protein + 5'-Methylthioadenosine + N-Acyl-L-homoserine lactone (R08940, EC 2.3.1.184). Catalysed by acyl homoserine lactone synthase: phzI (PANA5342_2858); acyl homoserine lactone synthase: eanI (PANA5342_2226).
  4-Hydroxybutanoic acid <=> Succinate semialdehyde. 4-Hydroxybutanoic acid + NAD+ <=> Succinate semialdehyde + NADH + H+ (R01644, EC 1.1.1.61). Catalysed by 4-hydroxybutyrate dehydrogenase / sulfolactaldehyde 3-reductase: yihU.
  2-Methylprop-2-enoyl-CoA <=> (S)-3-Hydroxyisobutyryl-CoA. 2-Methylprop-2-enoyl-CoA + H2O <=> (S)-3-Hydroxyisobutyryl-CoA (R04224, EC 4.2.1.17). Catalysed by 3-hydroxyacyl-CoA dehydrogenase / enoyl-CoA hydratase / 3-hydroxybutyryl-CoA epimerase: fadJ; 3-hydroxyacyl-CoA dehydrogenase / enoyl-CoA hydratase / 3-hydroxybutyryl-CoA epimerase / enoyl-CoA isomerase: fadB.
  (S)-3-Hydroxyisobutyrate <=> (S)-Methylmalonate semialdehyde. (S)-3-Hydroxyisobutyrate + NAD+ <=> (S)-Methylmalonate semialdehyde + NADH + H+ (R05066, EC 1.1.1.31). Catalysed by 3-hydroxyisobutyrate dehydrogenase: PANA5342_2347.
  (S)-Methylmalonate semialdehyde <=> Propanoyl-CoA. (S)-Methylmalonate semialdehyde + CoA + NAD+ <=> Propanoyl-CoA + CO2 + NADH + H+ (R00935, EC 1.2.1.27). Catalysed by malonate-semialdehyde dehydrogenase (acetylating) / methylmalonate-semialdehyde dehydrogenase: mmsA.
  (S)-Methylmalonate semialdehyde <=> Methylmalonate. (S)-Methylmalonate semialdehyde + NAD+ + H2O <=> Methylmalonate + NADH + H+ (R03869, EC 1.2.1.3). Catalysed by aldehyde dehydrogenase (NAD+): aldH, aldA3.
  (S)-Methylmalonate semialdehyde <=> L-3-Aminoisobutanoate. L-3-Aminoisobutanoate + 2-Oxoglutarate <=> (S)-Methylmalonate semialdehyde + L-Glutamate (R04188, EC 2.6.1.22). Catalysed by 4-aminobutyrate aminotransferase / (S)-3-amino-2-methylpropionate transaminase / 5-aminovalerate transaminase: gabT.
  (9Z,12Z,15Z)-Octadecatrienoic acid <=> Phosphatidylcholine. Phosphatidylcholine + H2O <=> 1-Acyl-sn-glycero-3-phosphocholine + (9Z,12Z,15Z)-Octadecatrienoic acid (R07859, EC 3.1.1.4). Catalysed by phospholipase A1/A2: pldA (PANA5342_4251).
  (9Z,12Z,15Z)-Octadecatrienoic acid <=> Phosphatidylcholine. Phosphatidylcholine + H2O <=> 2-Acyl-sn-glycero-3-phosphocholine + (9Z,12Z,15Z)-Octadecatrienoic acid (R07860, EC 3.1.1.32). Catalysed by phospholipase A1/A2: pldA.
  D-Phenylalanine <=> Phenylpyruvate. D-Phenylalanine + H2O + Quinone <=> Phenylpyruvate + Ammonia + Hydroquinone (R01374, EC 1.4.5.1). Catalysed by D-amino-acid dehydrogenase: dadA1 (PANA5342_0279), dadA3 (PANA5342_2050).
  L-Phenylalanine <=> N-Acetyl-L-phenylalanine. Acetyl-CoA + L-Phenylalanine <=> CoA + N-Acetyl-L-phenylalanine (R00693, EC 2.3.1.53). Catalysed by L-phenylalanine/L-methionine N-acetyltransferase: PANA5342_0247, yhhY (PANA5342_0335).
  L-Phenylalanine <=> 2-Phenylacetamide. L-Phenylalanine + Oxygen <=> 2-Phenylacetamide + CO2 (R00698, EC 1.11.1.21). Catalysed by catalase-peroxidase: katG (PANA5342_3439).
  Mandelonitrile <=> Prunasin. Prunasin + H2O <=> Mandelonitrile + D-Glucose (R02558, EC 3.2.1.21). Catalysed by beta-glucosidase: bglX3 (PANA5342_3040).
  Prunasin <=> Amygdalin. Prunasin + D-Glucose <=> Amygdalin + H2O (R02985, EC 3.2.1.21). Catalysed by beta-glucosidase: bglX3.
  Quercetin <=> Isoquercitrin. Isoquercitrin + H2O <=> Quercetin + beta-D-Glucose (R13065, EC 3.2.1.21). Catalysed by beta-glucosidase: bglX3.
  4-Coumaryl alcohol <=> p-Hydroxyphenyl lignin (R04007, EC 1.11.1.21). Catalysed by catalase-peroxidase: katG.
  Coniferyl alcohol <=> Guaiacyl lignin (R02596, EC 1.11.1.21). Catalysed by catalase-peroxidase: katG.
  Sinapyl alcohol <=> Syringyl lignin (R03919, EC 1.11.1.21). Catalysed by catalase-peroxidase: katG.
  Itaconate <=> Itaconyl-CoA. ATP + Itaconate + CoA <=> ADP + Orthophosphate + Itaconyl-CoA (R02404, EC 6.2.1.5). Catalysed by succinyl-CoA synthetase alpha subunit: sucD; succinyl-CoA synthetase beta subunit: sucC.
  Glycerone phosphate <=> Methylglyoxal. Glycerone phosphate <=> Methylglyoxal + Orthophosphate (R01016, EC 4.2.3.3). Catalysed by methylglyoxal synthase: mgsA (PANA5342_2879).
  2-Deoxy-5-keto-D-gluconic acid 6-phosphate <=> 2-Deoxy-5-keto-D-gluconic acid. 2-Deoxy-5-keto-D-gluconic acid + ATP <=> 2-Deoxy-5-keto-D-gluconic acid 6-phosphate + ADP (R05661, EC 2.7.1.92). Catalysed by 5-dehydro-2-deoxygluconokinase: iolC (PANA5342_0309).
  D-Ribulose 5-phosphate <=> D-Ribulose. ATP + D-Ribulose <=> ADP + D-Ribulose 5-phosphate (R01526, EC 2.7.1.16). Catalysed by L-ribulokinase: araB (PANA5342_2378).
  GTP <=> GMP. GTP + H2O <=> GMP + Diphosphate (R00426, EC 3.6.1.9). Catalysed by nucleoside triphosphate diphosphatase: mazG.
  GTP <=> Guanosine 3'-diphosphate 5'-triphosphate. ATP + GTP <=> AMP + Guanosine 3'-diphosphate 5'-triphosphate (R00429, EC 2.7.6.5). Catalysed by GTP pyrophosphokinase: relA (PANA5342_0955); GTP diphosphokinase / guanosine-3',5'-bis(diphosphate) 3'-diphosphatase: spoT1 (PANA5342_0112).
  Guanosine 3'-diphosphate 5'-triphosphate <=> Guanosine 3',5'-bis(diphosphate). Guanosine 3'-diphosphate 5'-triphosphate + H2O <=> Guanosine 3',5'-bis(diphosphate) + Orthophosphate (R03409, EC 3.6.1.11, 3.6.1.40). Catalysed by exopolyphosphatase / guanosine-5'-triphosphate,3'-diphosphate pyrophosphatase: ppx (PANA5342_1210), gppA (PANA5342_4282).
  Guanosine 3',5'-bis(diphosphate) <=> GDP. Guanosine 3',5'-bis(diphosphate) + H2O <=> GDP + Diphosphate (R00336, EC 3.1.7.2). Catalysed by GTP diphosphokinase / guanosine-3',5'-bis(diphosphate) 3'-diphosphatase: spoT1.
  GDP <=> GTP. GTP + Pyruvate <=> GDP + Phosphoenolpyruvate (R00430, EC 2.7.1.40). Catalysed by pyruvate kinase: pykA, pykF.
  GTP <=> 3',5'-Cyclic GMP. GTP <=> 3',5'-Cyclic GMP + Diphosphate (R00434, EC 4.6.1.1). Catalysed by adenylate cyclase, class 1: cyaA (PANA5342_4264).
  GMP <=> Guanosine. ATP + Guanosine <=> ADP + GMP (R01228, EC 2.7.1.73). Catalysed by inosine kinase: gsk (PANA5342_3263).
  Guanine <=> GMP. GMP + Diphosphate <=> Guanine + 5-Phospho-alpha-D-ribose 1-diphosphate (R01229, EC 2.4.2.22, 2.4.2.8). Catalysed by hypoxanthine phosphoribosyltransferase: hpt (PANA5342_3547); xanthine phosphoribosyltransferase: gpt (PANA5342_3419).
  Xanthine <=> Xanthosine 5'-phosphate. Xanthosine 5'-phosphate + Diphosphate <=> Xanthine + 5-Phospho-alpha-D-ribose 1-diphosphate (R02142, EC 2.4.2.22, 2.4.2.8). Catalysed by hypoxanthine phosphoribosyltransferase: hpt; xanthine phosphoribosyltransferase: gpt.
  Xanthosine 5'-phosphate <=> Xanthosine. Xanthosine 5'-phosphate + H2O <=> Xanthosine + Orthophosphate (R02719, EC 3.1.3.5). Catalysed by 5'-nucleotidase: nagD; 5'/3'-nucleotidase: surE; 5'-nucleotidase / UDP-sugar diphosphatase: ushA.
  Xanthosine <=> Xanthine. Xanthosine + Orthophosphate <=> Xanthine + alpha-D-Ribose 1-phosphate (R02297, EC 2.4.2.1). Catalysed by purine-nucleoside phosphorylase: deoD; purine/pyrimidine-nucleoside phosphorylase: yaiE.
  dGTP <=> dGMP. dGTP + H2O <=> dGMP + Diphosphate (R01855, EC 3.6.1.-). Catalysed by XTP/dITP diphosphohydrolase: yggV (PANA5342_0851), ham1 (PANA5342_p10062).
  dGTP <=> Deoxyguanosine. dGTP + H2O <=> Deoxyguanosine + Triphosphate (R01856, EC 3.1.5.1). Catalysed by dGTPase: dgt (PANA5342_3523).
  Deoxyguanosine <=> dGMP. dGMP + H2O <=> Deoxyguanosine + Orthophosphate (R01968, EC 3.1.3.5, 3.1.3.89). Catalysed by 5'-nucleotidase: nagD; 5'/3'-nucleotidase: surE; 5'-deoxynucleotidase: yfbR (PANA5342_1417); 5'-nucleotidase / UDP-sugar diphosphatase: ushA.
  Deoxyguanosine <=> Guanine. Deoxyguanosine + Orthophosphate <=> Guanine + 2-Deoxy-D-ribose 1-phosphate (R01969, EC 2.4.2.1). Catalysed by purine-nucleoside phosphorylase: deoD.
  GTP <=> dGTP. GTP + Formate <=> dGTP + CO2 + H2O (R11633, EC 1.1.98.6). Catalysed by ribonucleoside-triphosphate reductase (formate): nrdD (PANA5342_3826).
  Dihydrofolate <=> Folate. Dihydrofolate + NAD+ <=> Folate + NADH + H+ (R02235, EC 1.5.1.3). Catalysed by dihydrofolate reductase: folA.
  Folate <=> Tetrahydrofolate. Tetrahydrofolate + 2 NAD+ <=> Folate + 2 NADH + 2 H+ (R00937, EC 1.5.1.3). Catalysed by dihydrofolate reductase: folA.
  Tetrahydrofolate <=> 10-Formyltetrahydrofolate. 10-Formyltetrahydrofolate + H2O <=> Formate + Tetrahydrofolate (R00944, EC 3.5.1.10). Catalysed by formyltetrahydrofolate deformylase: purU (PANA5342_2072).
  Folinic acid <=> 5,10-Methenyltetrahydrofolate. ATP + Folinic acid + H+ <=> ADP + Orthophosphate + 5,10-Methenyltetrahydrofolate (R02301, EC 6.3.3.2). Catalysed by 5-formyltetrahydrofolate cyclo-ligase: ygfA (PANA5342_0883).
  Tetrahydrofolate <=> 10-Formyltetrahydrofolate. L-Methionyl-tRNA + 10-Formyltetrahydrofolate <=> Tetrahydrofolate + N-Formylmethionyl-tRNA (R03940, EC 2.1.2.9). Catalysed by methionyl-tRNA formyltransferase: fmt (PANA5342_0453).
  Tetrahydrofolate <=> 5,10-Methenyltetrahydrofolate. 5'-Phosphoribosylglycinamide + 5,10-Methenyltetrahydrofolate + H2O <=> 5'-Phosphoribosyl-N-formylglycinamide + Tetrahydrofolate (R04326, EC 2.1.2.2). Catalysed by phosphoribosylglycinamide formyltransferase 1: purN.
  Folate <=> Tetrahydrofolate. Tetrahydrofolate + 2 NADP+ <=> Folate + 2 NADPH + 2 H+ (R00940, EC 1.5.1.3). Catalysed by dihydrofolate reductase: folA.
  Dihydrofolate <=> Folate. Dihydrofolate + NADP+ <=> Folate + NADPH + H+ (R02236, EC 1.5.1.3). Catalysed by dihydrofolate reductase: folA.
  Thiosulfate <=> Sulfite. Thiosulfate + Cyanide ion <=> Sulfite + Thiocyanate (R01931, EC 2.8.1.1). Catalysed by thiosulfate/3-mercaptopyruvate sulfurtransferase: sseA; thiosulfate sulfurtransferase: glpE (PANA5342_0350).
  P1,P4-Bis(5'-adenosyl)tetraphosphate <=> ADP. P1,P4-Bis(5'-adenosyl)tetraphosphate + H2O <=> 2 ADP (R00125, EC 3.6.1.41). Catalysed by bis(5'-nucleosyl)-tetraphosphatase (symmetrical): apaH (PANA5342_3630).
  AMP <=> Adenine. AMP + H2O <=> Adenine + D-Ribose 5-phosphate (R00182, EC 3.2.2.4). Catalysed by AMP nucleosidase: amn (PANA5342_1719); pyrimidine/purine-5'-nucleotide nucleosidase: ygdH (PANA5342_0940).
  Adenosine <=> Adenine. Adenosine + Orthophosphate <=> Adenine + alpha-D-Ribose 1-phosphate (R01561, EC 2.4.2.1). Catalysed by purine-nucleoside phosphorylase: deoD; purine-nucleoside/S-methyl-5'-thioadenosine phosphorylase / adenosine deaminase: PANA5342_0606, yfiH; purine/pyrimidine-nucleoside phosphorylase: yaiE.
  AMP <=> Adenine. AMP + Diphosphate <=> Adenine + 5-Phospho-alpha-D-ribose 1-diphosphate (R00190, EC 2.4.2.7). Catalysed by adenine phosphoribosyltransferase: apt (PANA5342_3270).
  ATP <=> AMP. ATP + H2O <=> AMP + Diphosphate (R00087, EC 3.6.1.9). Catalysed by nucleoside triphosphate diphosphatase: mazG.
  ATP <=> 3',5'-Cyclic AMP. ATP <=> 3',5'-Cyclic AMP + Diphosphate (R00089, EC 4.6.1.1). Catalysed by adenylate cyclase, class 1: cyaA.
  3',5'-Cyclic AMP <=> AMP. 3',5'-Cyclic AMP + H2O <=> AMP (R00191, EC 3.1.4.53). Catalysed by 3',5'-cyclic-AMP phosphodiesterase: icc1 (PANA5342_0688), icc3 (PANA5342_1227).
  dATP <=> dADP. dATP + Pyruvate <=> dADP + Phosphoenolpyruvate (R01138, EC 2.7.1.40). Catalysed by pyruvate kinase: pykA, pykF.
  dADP <=> dAMP. ATP + dAMP <=> ADP + dADP (R01547, EC 2.7.4.3). Catalysed by adenylate kinase: adk.
  dAMP <=> Deoxyadenosine. dAMP + H2O <=> Deoxyadenosine + Orthophosphate (R02088, EC 3.1.3.5, 3.1.3.89). Catalysed by 5'-nucleotidase: nagD; 5'/3'-nucleotidase: surE; 5'-deoxynucleotidase: yfbR; 5'-nucleotidase / UDP-sugar diphosphatase: ushA.
  Deoxyadenosine <=> Deoxyinosine. Deoxyadenosine + H2O <=> Deoxyinosine + Ammonia (R02556, EC 3.5.4.4). Catalysed by adenosine deaminase: add.
  Deoxyadenosine <=> Adenine. Deoxyadenosine + Orthophosphate <=> Adenine + 2-Deoxy-D-ribose 1-phosphate (R02557, EC 2.4.2.1). Catalysed by purine-nucleoside phosphorylase: deoD.
  ATP <=> dATP. ATP + Formate <=> dATP + CO2 + H2O (R11634, EC 1.1.98.6). Catalysed by ribonucleoside-triphosphate reductase (formate): nrdD.
  Methanesulfonic acid <=> Sulfite. Methanesulfonic acid + Reduced FMN + Oxygen <=> FMN + Sulfite + H2O + Formaldehyde (R10206, EC 1.14.14.34, 1.14.14.5). Catalysed by FMN reductase: ssuE (PANA5342_2900); alkanesulfonate monooxygenase: msuD (PANA5342_1857), ssuD (PANA5342_2902).
  L-Methionine <=> Methanethiol. L-Methionine + H2O <=> Methanethiol + Ammonia + 2-Oxobutanoate (R00654, EC 4.4.1.11). Catalysed by methionine-gamma-lyase: mdeA (PANA5342_3548).
  L-Methionine <=> L-Methionine S-oxide. L-Methionine + Thioredoxin disulfide + H2O <=> L-Methionine S-oxide + Thioredoxin (R02025, EC 1.8.4.14). Catalysed by L-methionine (R)-S-oxide reductase: yebR (PANA5342_2012).
  Cob(I)yrinate a,c diamide <=> Adenosyl cobyrinate a,c diamide. Cob(I)yrinate a,c diamide + ATP <=> Adenosyl cobyrinate a,c diamide + Triphosphate (R05220, EC 2.5.1.17). Catalysed by cob(I)alamin adenosyltransferase: btuR.
  1-(5'-Phosphoribosyl)-5-amino-4-imidazolecarboxamide <=> 5-Amino-4-imidazolecarboxyamide. 1-(5'-Phosphoribosyl)-5-amino-4-imidazolecarboxamide + Diphosphate <=> 5-Amino-4-imidazolecarboxyamide + 5-Phospho-alpha-D-ribose 1-diphosphate (R04378, EC 2.4.2.7). Catalysed by adenine phosphoribosyltransferase: apt.
  IMP <=> Inosine. ATP + Inosine <=> ADP + IMP (R01131, EC 2.7.1.73). Catalysed by inosine kinase: gsk.
  Hypoxanthine <=> Deoxyinosine. Deoxyinosine + Orthophosphate <=> Hypoxanthine + 2-Deoxy-D-ribose 1-phosphate (R02748, EC 2.4.2.1). Catalysed by purine-nucleoside phosphorylase: deoD.
